Arabinose in an organism or community that the file does not name
Subsystem of iBif452 (opencobra/cobratoolbox), a genome-scale metabolic model of an organism or community that the file does not name. It holds 4 reactions and 13 genes.

1. L-arabinose transport via proton symport (periplasm) (ARBt2rpp)
   H+ [extracellular space] + L-Arabinose_C5H10O5 [extracellular space] <=> H+ [cytosol] + L-Arabinose_C5H10O5 [cytosol]
   Genes: BIFADO_01466 and BIFADO_00904 and BIFADO_00252 and BIFADO_01276 and BIFADO_02235 and BIFADO_01905 and BIFADO_01454 and BIFADO_00636

2. L-arabinose isomerase (ARAI), EC 5.3.1.4, 5.3.1.5
   L-Arabinose_C5H10O5 <=> L-Ribulose_C5H10O5  (cytosol)
   Genes: BIFADO_01579

3. L-arabinose transport via ABC system (periplasm) (ARBabcpp), EC 3.6.3.17
   ATP_C10H16N5O13P3 [cytosol] + H2O_H2O [cytosol] + L-Arabinose_C5H10O5 [extracellular space] => ADP_C10H15N5O10P2 [cytosol] + H+ [cytosol] + Phosphate_H3O4P [cytosol] + L-Arabinose_C5H10O5 [cytosol]
   Genes: BIFADO_01506 and BIFADO_01507 and BIFADO_01508

4. L-ribulose-phosphate 4-epimerase (RBP4E), EC 5.1.3.4
   L-Ribulose 5-phosphate_C5H9O8P <=> D-Xylulose 5-phosphate_C5H11O8P  (cytosol)
   Genes: BIFADO_01580